Biotin metabolism in Saccharomyces cerevisiae S288C
Subsystem of Saccharomyces cerevisiae S288C_GCF_000146045.2.seed (wupeng1998/PEAR), a genome-scale metabolic model of Saccharomyces cerevisiae S288C. It holds 6 reactions and 3 genes.
The model file names no subsystems; reactions are grouped by the subsystem or pathway that their identifiers have in BiGG, VMH, KEGG or MetaCyc, so a group may be only a fragment of its pathway.

- ATP + BIOT → PPi + Biotinyl-5-AMP in the cytosol. Biotin:CoA ligase (AMP-forming) (EC 6.2.1.11, 6.3.4.10, 6.3.4.11), encoded by NP_010140.1.
- Biotinyl-5-AMP + Apo-[carboxylase] ⇌ AMP + H+ + Holo-[carboxylase] in the cytosol. Biotinyl-5'-AMP:apo-[carboxylase] ligase (AMP-forming) (EC 6.3.4.10, 6.3.4.11, 6.3.4.15), encoded by NP_010140.1.
- O-[S-(6-methoxycarbonylhexanoyl)pantetheine-4'-phosphoryl]-L-serine(1-) residue + H2O → 7-Hydroxy-7-oxoheptanoyl-[acyl-carrier protein] + Methanol in the cytosol. pimelyl-[acyl-carrier protein] methyl ester hydrolase (EC 3.1.1.85), no gene assigned.
- L-Alanine + H+ + 7-Hydroxy-7-oxoheptanoyl-[acyl-carrier protein] → CO2 + 8-Amino-7-oxononanoate + ACP in the cytosol. RXN-11484 (EC 2.3.1.47), no gene assigned.
- S-Adenosyl-L-methionine + 8-Amino-7-oxononanoate ⇌ 7-8-Diaminononanoate + S-Adenosyl-4-methylthio-2-oxobutanoate in the cytosol. S-Adenosyl-L-methionine:8-amino-7-oxononanoate aminotransferase (EC 2.6.1.62), encoded by NP_014456.1.
- ATP + CO2 + 7-8-Diaminononanoate → ADP + Phosphate + 3 H+ + Dethiobiotin in the cytosol. 7,8-Diaminononanoate:carbon-dioxide cyclo-ligase (EC 6.3.3.3), encoded by NP_014455.1.

Genes: NP_010140.1, NP_014456.1, NP_014455.1